One subsystem of Pseudomonas aeruginosa UCBPP-PA14 Glycans (ccomee/python-file), a genome-scale metabolic model of Pseudomonas aeruginosa UCBPP-PA14: 3 reactions and 2 genes.

- ADP + Pyridoxal phosphate => ATP + Pyridoxal in the cytosol. Pyridoxal kinase (EC 2.7.1.35), encoded by pdxY. Rhea 10224, 10225; KEGG R00174; MetaNetX MNXR4538.
- 2 H2O + 0.5 O2 + NH3 + Pyridoxal => 2 H2O2 + PM in the cytosol. pyridoxal oxidase (EC 1.2.3.1, 1.2.3.8, 1.4.3.5), encoded by pdxH. MetaNetX MNXR84085. *JAB 04/02/14 - made forward only to prevent O2 generation; *ASB 03/25/14 - complete reaction formula does not match kegg; JAB 01/31/14 - switched reaction directionality syntax from (-1000,0) to (-1000,1000) as forward direction makes sense for oxidase and MetaCyc has little info
- ATP + PM => ADP + Pyridoxamine phosphate in the cytosol. Pyridoxamine kinase (EC 2.7.1.35), encoded by pdxY. Rhea 25104, 25105; KEGG R02493; MetaNetX MNXR4534.

Subsystem: Vitamin B6 metabolism